Path2Models BMID000000142315: Valine, leucine and isoleucine degradation
Organism: Geobacter sulfurreducens (strain DL-1 / KN400)
12 reactions and 22 genes.
The model assigns no subsystems; reactions are grouped by the KEGG pathway of their KEGG reaction, so a group may be only a fragment of its pathway. Arrows are two-way because the pipeline did not curate directions.

reaction | equation | compartment | EC | gene rule | PMID
(R)-Methylmalonyl-CoA CoA-carbonylmutase | succinyl-CoA(5-) ⇌ (R)-methylmalonyl-CoA(5-) | intracellular | 5.4.99.2 | KN400_1600 or KN400_3244 | -
Methylmalonyl-CoA epimerase | (R)-methylmalonyl-CoA(5-) ⇌ (S)-methylmalonyl-CoA(5-) | intracellular | 5.1.99.1 | KN400_3245 | -
L-Isoleucine:oxygen oxidoreductase (deaminating) | H2O + L-isoleucine zwitterion + dioxygen ⇌ NH4(+) + hydrogen peroxide + (S)-3-methyl-2-oxovalerate | intracellular | 1.4.3.2 | KN400_0632 | -
L-Isoleucine:2-oxoglutarate aminotransferase | 2-oxoglutarate + L-isoleucine zwitterion ⇌ (S)-3-methyl-2-oxovalerate + L-glutamate | intracellular | 2.6.1.42, 2.6.1.67 | KN400_0632 | -
R07603 | 2 H(+) + (S)-3-methyl-2-oxovalerate + Thiamine diphosphate ⇌ CO(2) + 2-Methyl-1-hydroxybutyl-TPP | intracellular | 1.2.4.4 | KN400_2394 or KN400_2535 | -
R07604 | H(+) + [Dihydrolipoyllysine-residue (2-methylpropanoyl)transferase] S-(2-methylbutanoyl)dihydrolipoyllysine + Thiamine diphosphate ⇌ 2-Methyl-1-hydroxybutyl-TPP + Enzyme N6-(lipoyl)lysine | intracellular | 1.2.4.4 | KN400_2394 or KN400_2535 | -
enzyme N6-(dihydrolipoyl)lysine:NAD+ oxidoreductase | H(+) + NADH(2-) + Enzyme N6-(lipoyl)lysine ⇌ dihydrolipoylprotein + NAD(+) | intracellular | 1.8.1.4 | KN400_2394 or KN400_2535 or KN400_1494 or KN400_1495 or KN400_1496 or KN400_1497 or KN400_1885 or KN400_1886 or KN400_1887 or KN400_1888 or KN400_2396 or KN400_2397 or KN400_2384 or KN400_2385 or KN400_2391 or KN400_2595 or KN400_2596 or KN400_2597 | -
(S)-2-methylbutanoyl-CoA:enzyme N6-(dihydrolipoyl)lysine S-(2-methylbutanoyl)transferase | dihydrolipoylprotein + 2-methylbutanoyl-CoA ⇌ CoA + [Dihydrolipoyllysine-residue (2-methylpropanoyl)transferase] S-(2-methylbutanoyl)dihydrolipoyllysine | intracellular | 2.3.1.168 | KN400_2394 or KN400_2535 | -
L-leucine:NAD+ oxidoreductase (deaminating) | H(+) + NADH(2-) + NH4(+) + 4-methyl-2-oxopentanoate ⇌ L-leucine zwitterion + H2O + NAD(+) | intracellular | 1.4.1.9 | KN400_0632 | -
L-Leucine:2-oxoglutarate aminotransferase | 4-methyl-2-oxopentanoate + L-glutamate ⇌ L-leucine zwitterion + 2-oxoglutarate | intracellular | 2.6.1.42, 2.6.1.6, 2.6.1.67 | KN400_0632 | -
L-Valine:2-oxoglutarate aminotransferase | 3-methyl-2-oxobutanoate + L-glutamate ⇌ L-valine zwitterion + 2-oxoglutarate | intracellular | 2.6.1.42, 2.6.1.6 | KN400_0632 | -
L-Valine:NAD+ oxidoreductase(deaminating) | H(+) + NADH(2-) + NH4(+) + 3-methyl-2-oxobutanoate ⇌ L-valine zwitterion + H2O + NAD(+) | intracellular | 1.4.1.23, 1.4.1.9 | KN400_0632 | -

Genes: KN400_2394, KN400_2535, KN400_1494, KN400_1495, KN400_1496, KN400_1497, KN400_1885, KN400_1886, KN400_1887, KN400_1888, KN400_2396, KN400_2397, KN400_2384, KN400_2385, KN400_2391, KN400_2595, KN400_2596, KN400_2597, KN400_0632, KN400_1600, KN400_3244, KN400_3245